One subsystem of Model Exported from COBRA Toolbox (emilpaulitz/PCM), a genome-scale metabolic model of an organism or community that the file does not name: 4 reactions and 6 genes.

1. isopentenyl-diphosphate Delta3-Delta2-isomerase, EC 5.3.3.2
   [PR0101] Isopentenyl_diphosphate <-> Dimethylallyl_diphosphate  (chloroplast)

2. (R)-mevalonate:NADP+ oxidoreductase (CoA acylating), EC 1.1.1.34
   2 NADP+ + CoA + 2 H+, proton + (R)-Mevalonate <-> 2 NADPH + (S)-3-Hydroxy-3-methylglutaryl-CoA  (chloroplast)
   Genes: lcl_JAAGAX010000005.1_prot_KAF2314608.1_1205 or lcl_JAAGAX010000006.1_prot_KAF2310802.1_33
   Note: Imported from aragem model, gpr from Uniprot

3. acetyl-CoA:acetyl-CoA C-acetyltransferase, EC 2.3.1.16, 2.3.1.9
   2 [FA0705] CoA 2:0 [Acetyl coenzyme A] + 4 H+, proton <-> CoA + Acetoacetyl-CoA  (chloroplast)
   Genes: lcl_JAAGAX010000018.1_prot_KAF2284751.1_336
   Note: Evidence and GPR from Uniprot or BRENDA

4. acetyl-CoA:acetoacetyl-CoA C-acetyltransferase (thioester-hydrolysing, carboxymethyl-forming), EC 2.3.3.10
   H2O, water + [FA0705] CoA 2:0 [Acetyl coenzyme A] + Acetoacetyl-CoA -> CoA + (S)-3-Hydroxy-3-methylglutaryl-CoA  (chloroplast)
   Genes: Potri.003G120300 or Potri.001G111700 or Potri.003G120400
   Note: Evidence and GPR from Uniprot or BRENDA

Subsystem: MetaCyc:mevalonate pathway I (eukaryotes and bacteria)